agita_genomic (mishakula-group/Dechloromonas_agitata_GSM): chlorinated phenols degradation
Organism: an organism or community that the file does not name
7 reactions and 1 gene.

1. phenol,NADPH:oxogen oxidoreductase (2-hydroxylating), EC 1.14.13.7
   H+-c0 + O2-c0 + NADPH-c0 + Phenol-c0 => H2O-c0 + NADP-c0 + Catechol-c0  (cytosol)
   Genes: NZ_KI912532_1_557113_558138

2. Toluene,NADPH:oxogen oxidoreductase (2-hydroxylating), EC 1.14.13.7
   H+-c0 + O2-c0 + NADPH-c0 + Toluol-c0 => H2O-c0 + NADP-c0 + o-Cresol  (cytosol)
   Genes: NZ_KI912532_1_557113_558138

3. o-Cresol,NADPH:oxogen oxidoreductase (2-hydroxylating), EC 1.14.13.7
   H+-c0 + O2-c0 + NADPH-c0 + o-Cresol => H2O-c0 + NADP-c0 + 3-Methylcatechol-c0  (cytosol)
   Genes: NZ_KI912532_1_557113_558138

4. 3-Cresol,NADPH:oxogen oxidoreductase (2-hydroxylating), EC 1.14.13.7
   H+-c0 + O2-c0 + NADPH-c0 + m-Cresol => H2O-c0 + NADP-c0 + 3-Methylcatechol-c0  (cytosol)
   Genes: NZ_KI912532_1_557113_558138

5. 4-Cresol,NADPH:oxogen oxidoreductase (2-hydroxylating), EC 1.14.13.7
   H+-c0 + O2-c0 + NADPH-c0 + p-Cresol-c0 => H2O-c0 + NADP-c0 + 3-Methylcatechol-c0  (cytosol)
   Genes: NZ_KI912532_1_557113_558138

6. Resorcinol,NADPH:oxogen oxidoreductase (2-hydroxylating), EC 1.14.13.7
   H+-c0 + O2-c0 + NADPH-c0 + Resorcin => H2O-c0 + NADP-c0 + Hydroxyquinol  (cytosol)
   Genes: NZ_KI912532_1_557113_558138

7. 4-Cresol,NADPH:oxogen oxidoreductase (2-hydroxylating), EC 1.14.13.7
   H+-c0 + O2-c0 + NADPH-c0 + p-Cresol-c0 => H2O-c0 + NADP-c0 + 4-Methylcatechol-c0  (cytosol)
   Genes: NZ_KI912532_1_557113_558138